A KEGG organism pathway
Organism: Megasphaera elsdenii (Prokaryotes > Bacteria > other Bacillota > Megasphaera) (part 2 of 2)
The steps and any description are KEGG's general ones. This genome's genes are matched to them by orthology.

Further reactions
- Anthraniloyl-CoA <=> 2-Methylquinolin-4-ol. Anthraniloyl-CoA + 2 Malonyl-CoA <=> 2-Methylquinolin-4-ol + 3 CO2 + 3 CoA (R12049, EC 2.3.1.-). Catalysed by acyl carrier protein: MELS_0069, MELS_1056.
- Indoleglycerol phosphate <=> Indole. Indoleglycerol phosphate <=> Indole + D-Glyceraldehyde 3-phosphate (R02340, EC 4.2.1.20). Catalysed by tryptophan synthase alpha chain: MELS_0251; tryptophan synthase beta chain: MELS_0252.
- L-Methionine <=> S-Adenosyl-L-methionine. Orthophosphate + Diphosphate + S-Adenosyl-L-methionine <=> ATP + L-Methionine + H2O (R00177, EC 2.5.1.6). Catalysed by S-adenosylmethionine synthetase: MELS_1763.
- Acetyl-CoA + Oxaloacetate <=> Citrate. Citrate + CoA <=> Acetyl-CoA + H2O + Oxaloacetate (R00351, EC 2.3.3.5). Catalysed by 2-methylcitrate synthase: MELS_0491.
- L-Arogenate <=> L-Phenylalanine. L-Arogenate <=> L-Phenylalanine + H2O + CO2 (R00691, EC 4.2.1.51). Catalysed by chorismate mutase / prephenate dehydratase: MELS_0279.
- trans,trans-Farnesyl diphosphate <=> di-trans,poly-cis-Undecaprenyl diphosphate. trans,trans-Farnesyl diphosphate + 8 Isopentenyl diphosphate <=> di-trans,poly-cis-Undecaprenyl diphosphate + 8 Diphosphate (R06447, EC 2.5.1.31). Catalysed by undecaprenyl diphosphate synthase: MELS_1801.
- Acyl-carrier protein + Malonyl-CoA <=> Malonyl-[acyl-carrier protein]. Malonyl-CoA + Acyl-carrier protein <=> CoA + Malonyl-[acyl-carrier protein] (R01626, EC 2.3.1.39). Catalysed by [acyl-carrier-protein] S-malonyltransferase: MELS_0071.
- Acetaldehyde <=> Acetate. Acetaldehyde + NAD+ + H2O <=> Acetate + NADH + H+ (R00710, EC 1.2.1.3). Catalysed by aldehyde dehydrogenase (NAD+): MELS_1156, MELS_2160.
- Malonyl-CoA <=> Dodecanoyl-[acyl-carrier protein]. Malonyl-CoA + Acetyl-CoA <=> Dodecanoyl-[acyl-carrier protein] (R11671). Catalysed by 3-oxoacyl-[acyl-carrier protein] reductase: MELS_0070; [acyl-carrier-protein] S-malonyltransferase: MELS_0071.
- L-Aspartate <=> Oxaloacetate. L-Aspartate + 2-Oxoglutarate <=> Oxaloacetate + L-Glutamate (R00355, EC 2.6.1.1). Catalysed by aspartate aminotransferase: MELS_1033.
- Oxaloacetate <=> Phosphoenolpyruvate. ATP + Oxaloacetate <=> ADP + Phosphoenolpyruvate + CO2 (R00341, EC 4.1.1.49). Catalysed by phosphoenolpyruvate carboxykinase (ATP): MELS_2056.
- Phosphoenolpyruvate + Glycerone <=> Pyruvate + Glycerone phosphate (R01012, EC 2.7.1.121). Catalysed by phosphoenolpyruvate---glycerone phosphotransferase subunit DhaK: MELS_0898.
- Pyruvate <=> Phosphoenolpyruvate. ATP + Pyruvate + H2O <=> AMP + Phosphoenolpyruvate + Orthophosphate (R00199, EC 2.7.9.2). Catalysed by pyruvate, water dikinase: MELS_0031.
- Pyruvate <=> Phosphoenolpyruvate. ATP + Pyruvate <=> ADP + Phosphoenolpyruvate (R00200, EC 2.7.1.40). Catalysed by pyruvate kinase: MELS_0629, MELS_1340.
- Pyruvate <=> Acetyl-CoA. 2 Reduced ferredoxin + Acetyl-CoA + CO2 + 2 H+ <=> 2 Oxidized ferredoxin + Pyruvate + CoA (R01196, EC 1.2.7.1). Catalysed by pyruvate-ferredoxin/flavodoxin oxidoreductase: MELS_0260, MELS_0987, MELS_2044.
- (S)-4-Hydroxymandelate <=> 4-Hydroxyphenylglyoxylate. (S)-4-Hydroxymandelate + Oxygen <=> 4-Hydroxyphenylglyoxylate + Hydrogen peroxide (R06633, EC 1.1.3.46). Catalysed by 4-hydroxymandelate oxidase: MELS_0352.
- L-Tyrosine <=> 3-(4-Hydroxyphenyl)pyruvate. L-Tyrosine + 2-Oxoglutarate <=> 3-(4-Hydroxyphenyl)pyruvate + L-Glutamate (R00734, EC 2.6.1.1, 2.6.1.9). Catalysed by histidinol-phosphate aminotransferase: MELS_0231; aspartate aminotransferase: MELS_1033.
- Dimethylallyl diphosphate <=> tRNA containing 6-isopentenyladenosine. Dimethylallyl diphosphate + tRNA adenine <=> Diphosphate + tRNA containing 6-isopentenyladenosine (R01122, EC 2.5.1.75). Catalysed by tRNA dimethylallyltransferase: MELS_1513.
- Dimethylallyl diphosphate <=> 1-Hydroxy-2-methyl-2-butenyl 4-diphosphate. Dimethylallyl diphosphate + 2 Oxidized ferredoxin + H2O <=> 1-Hydroxy-2-methyl-2-butenyl 4-diphosphate + 2 Reduced ferredoxin + 2 H+ (R08210, EC 1.17.7.4). Catalysed by 4-hydroxy-3-methylbut-2-en-1-yl diphosphate reductase: MELS_0946.
- (S)-2-Acetolactate <=> (R)-Acetoin. (S)-2-Acetolactate <=> (R)-Acetoin + CO2 (R02948, EC 4.1.1.5). Catalysed by acetolactate decarboxylase: MELS_0494.
- L-Glutamate <=> 2-Oxoglutarate. 2 L-Glutamate + NADP+ <=> L-Glutamine + 2-Oxoglutarate + NADPH + H+ (R00114, EC 1.4.1.13). Catalysed by glutamate synthase (NADPH) large chain: MELS_0304; glutamate synthase (NADPH) small chain: MELS_0704.
- L-Glutamate <=> L-Glutamyl 5-phosphate. ATP + L-Glutamate <=> ADP + L-Glutamyl 5-phosphate (R00239, EC 2.7.2.11). Catalysed by glutamate 5-kinase: MELS_2068.
- L-Glutamate <=> N-Acetyl-L-glutamate. Acetyl-CoA + L-Glutamate <=> CoA + N-Acetyl-L-glutamate (R00259, EC 2.3.1.1). Catalysed by glutamate N-acetyltransferase / amino-acid N-acetyltransferase: MELS_0853.
- N-Acetyl-L-glutamate <=> N-Acetyl-L-glutamate 5-phosphate. ATP + N-Acetyl-L-glutamate <=> ADP + N-Acetyl-L-glutamate 5-phosphate (R02649, EC 2.7.2.8). Catalysed by acetylglutamate kinase: MELS_0854.
- 3-Phospho-D-glycerate <=> 3-Phospho-D-glyceroyl phosphate. ATP + 3-Phospho-D-glycerate <=> ADP + 3-Phospho-D-glyceroyl phosphate (R01512, EC 2.7.2.3). Catalysed by phosphoglycerate kinase: MELS_0871.
- 3-Phospho-D-glycerate <=> 3-Phosphonooxypyruvate. 3-Phospho-D-glycerate + NAD+ <=> 3-Phosphonooxypyruvate + NADH + H+ (R01513, EC 1.1.1.95). Catalysed by D-3-phosphoglycerate dehydrogenase / 2-oxoglutarate reductase: MELS_0211, MELS_0679, MELS_0683, MELS_0904.
- L-Serine <=> Pyruvate. L-Serine <=> Pyruvate + Ammonia (R00220, EC 4.3.1.17, 4.3.1.19). Catalysed by L-serine dehydratase: MELS_0290, MELS_0291; threonine dehydratase: MELS_1276.
- L-Serine <=> O-Phospho-L-serine. O-Phospho-L-serine + H2O <=> L-Serine + Orthophosphate (R00582, EC 3.1.3.3). Catalysed by phosphoserine phosphatase: MELS_0905.
- O-Phospho-L-serine <=> 3-Phosphonooxypyruvate. O-Phospho-L-serine + 2-Oxoglutarate <=> 3-Phosphonooxypyruvate + L-Glutamate (R04173, EC 2.6.1.52). Catalysed by phosphoserine aminotransferase: MELS_0903.
- L-Cystathionine <=> L-Homocysteine. L-Cystathionine + H2O <=> L-Homocysteine + Ammonia + Pyruvate (R01286, EC 4.4.1.13). Catalysed by cysteine-S-conjugate beta-lyase: MELS_0435, MELS_1358, MELS_1371.
- L-Homocysteine <=> L-Methionine. 5-Methyltetrahydrofolate + L-Homocysteine <=> Tetrahydrofolate + L-Methionine (R00946, EC 2.1.1.13). Catalysed by 5-methyltetrahydrofolate--homocysteine methyltransferase: MELS_1849.
- 2-(2'-Methylthio)ethylmalic acid <=> 3-(2'-Methylthio)ethylmalic acid (R08620, EC 4.2.1.170). Catalysed by 3-isopropylmalate/(R)-2-methylmalate dehydratase large subunit: MELS_1520.
- 2-Oxo-5-methylthiopentanoic acid <=> Homomethionine. 2-Oxo-5-methylthiopentanoic acid + L-Amino acid <=> Homomethionine + 2-Oxo acid (R08622, EC 2.6.1.-). Catalysed by branched-chain amino acid aminotransferase: MELS_0586.
- L-Homocysteine <=> L-Methionine. S-Methyl-L-methionine + L-Homocysteine <=> 2 L-Methionine (R11063, EC 2.1.1.10). Catalysed by homocysteine S-methyltransferase: MELS_1389.
- D-Glycerate <=> 2-Phospho-D-glycerate. D-Glycerate + ATP <=> 2-Phospho-D-glycerate + ADP (R08572, EC 2.7.1.165). Catalysed by glycerate 2-kinase: MELS_1339.
- 2-Phospho-D-glycerate <=> Phosphoenolpyruvate. 2-Phospho-D-glycerate <=> Phosphoenolpyruvate + H2O (R00658, EC 4.2.1.11). Catalysed by enolase 1/2/3: MELS_0413.
- 2-Phospho-D-glycerate <=> 3-Phospho-D-glycerate (R01518, EC 5.4.2.11, 5.4.2.12). Catalysed by 2,3-bisphosphoglycerate-independent phosphoglycerate mutase: MELS_0869; 2,3-bisphosphoglycerate-dependent phosphoglycerate mutase: MELS_0989.
- Ammonia <=> Carbamoyl phosphate. ATP + Ammonia + HCO3- <=> ADP + Carbamoyl phosphate + H2O (R00150, EC 2.7.2.2). Catalysed by carbamate kinase: MELS_0599.
- Ammonia <=> L-Glutamine. L-Glutamine + H2O <=> L-Glutamate + Ammonia (R00256, EC 6.3.5.5). Catalysed by carbamoyl-phosphate synthase large subunit: MELS_0849; carbamoyl-phosphate synthase small subunit: MELS_0848.
- L-Proline <=> (S)-1-Pyrroline-5-carboxylate. L-Proline + NAD+ <=> (S)-1-Pyrroline-5-carboxylate + NADH + H+ (R01248, EC 1.5.1.2). Catalysed by pyrroline-5-carboxylate reductase: MELS_2224.
- L-Proline <=> (S)-1-Pyrroline-5-carboxylate. L-Proline + NADP+ <=> (S)-1-Pyrroline-5-carboxylate + NADPH + H+ (R01251, EC 1.5.1.2). Catalysed by pyrroline-5-carboxylate reductase: MELS_2224.
- ATP + Glycerol <=> ADP + sn-Glycerol 3-phosphate (R00847, EC 2.7.1.30). Catalysed by glycerol kinase: MELS_0638.
- Links Glycerol and Glycerone. Glycerol + NAD+ <=> Glycerone + NADH + H+ (R01034, EC 1.1.1.6). Catalysed by glycerol dehydrogenase: MELS_0338.
- Links D-Glyceraldehyde and D-Glycerate. D-Glyceraldehyde + NAD+ + H2O <=> D-Glycerate + NADH + H+ (R01752, EC 1.2.1.3). Catalysed by aldehyde dehydrogenase (NAD+): MELS_1156, MELS_2160.
- CDP-diacylglycerol <=> Phosphatidylserine. CDP-diacylglycerol + L-Serine <=> CMP + Phosphatidylserine (R01800, EC 2.7.8.8). Catalysed by CDP-diacylglycerol---serine O-phosphatidyltransferase: MELS_0020.
- Phosphatidylserine <=> Phosphatidylethanolamine. Phosphatidylserine <=> Phosphatidylethanolamine + CO2 (R02055, EC 4.1.1.65). Catalysed by phosphatidylserine decarboxylase: MELS_0021.
- Phosphatidate <=> CDP-diacylglycerol. CTP + Phosphatidate <=> Diphosphate + CDP-diacylglycerol (R01799, EC 2.7.7.41). Catalysed by phosphatidate cytidylyltransferase: MELS_1800.
- Phosphatidate <=> 1-Acyl-sn-glycerol 3-phosphate. Phosphatidate + CoA <=> 1-Acyl-sn-glycerol 3-phosphate + Acyl-CoA (R02241, EC 2.3.1.51). Catalysed by 1-acyl-sn-glycerol-3-phosphate acyltransferase: MELS_0945.
- L-Glutamate 5-semialdehyde <=> L-Glutamyl 5-phosphate. L-Glutamate 5-semialdehyde + Orthophosphate + NADP+ <=> L-Glutamyl 5-phosphate + NADPH + H+ (R03313, EC 1.2.1.41). Catalysed by glutamate-5-semialdehyde dehydrogenase: MELS_2067.
- N-Acetyl-L-glutamate 5-semialdehyde <=> N-Acetyl-L-glutamate 5-phosphate. N-Acetyl-L-glutamate 5-semialdehyde + Orthophosphate + NADP+ <=> N-Acetyl-L-glutamate 5-phosphate + NADPH + H+ (R03443, EC 1.2.1.38). Catalysed by N-acetyl-gamma-glutamyl-phosphate reductase: MELS_0852.
- L-Ornithine <=> Putrescine. L-Ornithine <=> Putrescine + CO2 (R00670, EC 4.1.1.17). Catalysed by ornithine decarboxylase: MELS_0857.
- S-Adenosylmethioninamine + Putrescine <=> Spermidine. S-Adenosylmethioninamine + Putrescine <=> 5'-Methylthioadenosine + Spermidine (R01920, EC 2.5.1.16). Catalysed by spermidine synthase: MELS_0168.
- sn-Glycerol 3-phosphate <=> Glycerone phosphate. sn-Glycerol 3-phosphate + NAD+ <=> Glycerone phosphate + NADH + H+ (R00842, EC 1.1.1.94). Catalysed by glycerol-3-phosphate dehydrogenase (NAD(P)+): MELS_0493.
- sn-Glycerol 3-phosphate <=> Glycerone phosphate. sn-Glycerol 3-phosphate + NADP+ <=> Glycerone phosphate + NADPH + H+ (R00844, EC 1.1.1.94). Catalysed by glycerol-3-phosphate dehydrogenase (NAD(P)+): MELS_0493.
- sn-Glycerol 3-phosphate <=> Glycerone phosphate. sn-Glycerol 3-phosphate + FAD <=> Glycerone phosphate + FADH2 (R00848, EC 1.1.5.3). Catalysed by glycerol-3-phosphate dehydrogenase: MELS_0640.
- sn-Glycerol 3-phosphate <=> 1-Acyl-sn-glycerol 3-phosphate. Acyl phosphate + sn-Glycerol 3-phosphate <=> 1-Acyl-sn-glycerol 3-phosphate + Orthophosphate (R12241, EC 2.3.1.275). Catalysed by acyl phosphate:glycerol-3-phosphate acyltransferase: MELS_0948.
- D-Ribulose 5-phosphate <=> D-Xylulose 5-phosphate (R01529, EC 5.1.3.1). Catalysed by ribulose-phosphate 3-epimerase: MELS_1754.
- 2-Polyprenyl-6-methoxy-1,4-benzoquinone <=> 2-Polyprenyl-3-methyl-6-methoxy-1,4-benzoquinone. 2-Polyprenyl-6-methoxy-1,4-benzoquinone + S-Adenosyl-L-methionine <=> 2-Polyprenyl-3-methyl-6-methoxy-1,4-benzoquinone + S-Adenosyl-L-homocysteine (R08774). Catalysed by demethylmenaquinone methyltransferase / 2-methoxy-6-polyprenyl-1,4-benzoquinol methylase: MELS_0649.
- D-Fructose 6-phosphate <=> D-Fructose 1,6-bisphosphate. ATP + D-Fructose 6-phosphate <=> ADP + D-Fructose 1,6-bisphosphate (R00756, EC 2.7.1.11). Catalysed by 6-phosphofructokinase 1: MELS_1875.
- D-Fructose 1,6-bisphosphate <=> Glycerone phosphate + D-Glyceraldehyde 3-phosphate (R01068, EC 4.1.2.13). Catalysed by fructose-bisphosphate aldolase, class II: MELS_1854.
- D-Glyceraldehyde 3-phosphate <=> Glycerone phosphate (R01015, EC 5.3.1.1). Catalysed by triosephosphate isomerase (TIM): MELS_0872.
- D-Glyceraldehyde 3-phosphate <=> 3-Phospho-D-glyceroyl phosphate. D-Glyceraldehyde 3-phosphate + Orthophosphate + NAD+ <=> 3-Phospho-D-glyceroyl phosphate + NADH + H+ (R01061, EC 1.2.1.12). Catalysed by glyceraldehyde 3-phosphate dehydrogenase (phosphorylating): MELS_0868.
- D-Glyceraldehyde 3-phosphate + D-Fructose 6-phosphate <=> D-Erythrose 4-phosphate + D-Xylulose 5-phosphate. D-Fructose 6-phosphate + D-Glyceraldehyde 3-phosphate <=> D-Erythrose 4-phosphate + D-Xylulose 5-phosphate (R01067, EC 2.2.1.1). Catalysed by transketolase: MELS_0929, MELS_1839, MELS_1840, MELS_2166, MELS_2167.
- D-Glyceraldehyde 3-phosphate + Sedoheptulose 7-phosphate <=> D-Xylulose 5-phosphate + D-Ribose 5-phosphate. Sedoheptulose 7-phosphate + D-Glyceraldehyde 3-phosphate <=> D-Ribose 5-phosphate + D-Xylulose 5-phosphate (R01641, EC 2.2.1.1). Catalysed by transketolase: MELS_0929, MELS_1839, MELS_1840, MELS_2166, MELS_2167.
- D-Ribose 5-phosphate <=> 5-Phospho-alpha-D-ribose 1-diphosphate. ATP + D-Ribose 5-phosphate <=> AMP + 5-Phospho-alpha-D-ribose 1-diphosphate (R01049, EC 2.7.6.1). Catalysed by ribose-phosphate pyrophosphokinase: MELS_0267.
- D-Ribose 5-phosphate <=> D-Ribulose 5-phosphate (R01056, EC 5.3.1.6). Catalysed by ribose 5-phosphate isomerase B: MELS_2192.
- D-Fructose 6-phosphate <=> D-Fructose 1,6-bisphosphate. D-Fructose 1,6-bisphosphate + H2O <=> D-Fructose 6-phosphate + Orthophosphate (R00762, EC 3.1.3.11). Catalysed by fructose-1,6-bisphosphatase II: MELS_0907; fructose-1,6-bisphosphatase III: MELS_0761.
- L-2-Aminoadipate <=> 2-Oxoadipate. L-2-Aminoadipate + 2-Oxoglutarate <=> 2-Oxoadipate + L-Glutamate (R01939, EC 2.6.1.39). Catalysed by 2-aminoadipate transaminase: MELS_1408, MELS_1409.
- Indole <=> L-Tryptophan. L-Serine + Indole <=> L-Tryptophan + H2O (R00674, EC 4.2.1.20). Catalysed by tryptophan synthase alpha chain: MELS_0251; tryptophan synthase beta chain: MELS_0252.
- S-Adenosyl-L-methionine <=> S-Adenosylmethioninamine. S-Adenosyl-L-methionine + H+ <=> S-Adenosylmethioninamine + CO2 (R00178, EC 4.1.1.50). Catalysed by S-adenosylmethionine decarboxylase: MELS_1780, MELS_1998.
- L-Arginine <=> Agmatine. L-Arginine <=> Agmatine + CO2 (R00566, EC 4.1.1.19). Catalysed by arginine decarboxylase: MELS_0393.
- Prephenate <=> 3-(4-Hydroxyphenyl)pyruvate. Prephenate + NAD+ <=> 3-(4-Hydroxyphenyl)pyruvate + CO2 + NADH + H+ (R01728, EC 1.3.1.12). Catalysed by prephenate dehydrogenase: MELS_0283.
- Isocitrate <=> 2-Oxoglutarate. Isocitrate + NAD+ <=> 2-Oxoglutarate + CO2 + NADH + H+ (R00709, EC 1.1.1.41). Catalysed by isocitrate dehydrogenase (NAD+): MELS_0492.
- (S)-Malate <=> Fumarate. (S)-Malate <=> Fumarate + H2O (R01082, EC 4.2.1.2). Catalysed by fumarate hydratase, class II: MELS_1632.
- D-Glucose 1-phosphate <=> alpha-D-Glucose 6-phosphate (R00959, EC 5.4.2.2). Catalysed by phosphoglucomutase: MELS_1912.
- alpha-D-Glucose 6-phosphate <=> beta-D-Glucose 6-phosphate (R02739, EC 5.3.1.9). Catalysed by glucose-6-phosphate isomerase: MELS_0201.
- 6-Phospho-D-gluconate <=> D-Ribulose 5-phosphate. 6-Phospho-D-gluconate + NADP+ <=> D-Ribulose 5-phosphate + CO2 + NADPH + H+ (R01528, EC 1.1.1.44). Catalysed by 6-phosphogluconate dehydrogenase: MELS_1864.
- 6-Phospho-D-gluconate <=> D-Ribulose 5-phosphate. 6-Phospho-D-gluconate + NAD+ <=> D-Ribulose 5-phosphate + CO2 + NADH + H+ (R10221, EC 1.1.1.343). Catalysed by 6-phosphogluconate dehydrogenase: MELS_1864.
- alpha-D-Glucose 6-phosphate <=> beta-D-Fructose 6-phosphate (R02740, EC 5.3.1.9). Catalysed by glucose-6-phosphate isomerase: MELS_0201.
- alpha-D-Glucose 6-phosphate <=> D-Fructose 6-phosphate (R13199, EC 5.3.1.9). Catalysed by glucose-6-phosphate isomerase: MELS_0201.
- D-Glucose 1-phosphate <=> D-Glucose 6-phosphate (R08639, EC 5.4.2.2). Catalysed by phosphoglucomutase: MELS_1912.
- D-Glucose 6-phosphate <=> D-Glucose. ATP + D-Glucose <=> ADP + D-Glucose 6-phosphate (R00299, EC 2.7.1.1). Catalysed by hexokinase: MELS_0324, MELS_0384.
- D-Gluconic acid <=> 6-Phospho-D-gluconate. ATP + D-Gluconic acid <=> ADP + 6-Phospho-D-gluconate (R01737, EC 2.7.1.12). Catalysed by gluconokinase: MELS_1865.
- D-Glucose 6-phosphate <=> D-Fructose 6-phosphate (R00771, EC 5.3.1.9). Catalysed by glucose-6-phosphate isomerase: MELS_0201.
- Starch <=> D-Glucose 1-phosphate. Starch + Orthophosphate <=> Amylose + D-Glucose 1-phosphate (R02111, EC 2.4.1.1). Catalysed by glycogen phosphorylase: MELS_1973.
- L-Homoserine <=> O-Succinyl-L-homoserine. Succinyl-CoA + L-Homoserine <=> CoA + O-Succinyl-L-homoserine (R01777, EC 2.3.1.46). Catalysed by homoserine O-succinyltransferase/O-acetyltransferase: MELS_2190.
- L-Threonine <=> Glycine. L-Threonine <=> Glycine + Acetaldehyde (R00751, EC 4.1.2.48). Catalysed by threonine aldolase: MELS_1344, MELS_2187.
- L-Threonine <=> 2-Oxobutanoate. L-Threonine <=> 2-Oxobutanoate + Ammonia (R00996, EC 4.3.1.19). Catalysed by threonine dehydratase: MELS_1276.
- Aminofructose 6-phosphate <=> Iminoerythrose 4-phosphate. Aminofructose 6-phosphate + D-Ribose 5-phosphate <=> Iminoerythrose 4-phosphate + Sedoheptulose 7-phosphate (R06590, EC 2.2.1.1). Catalysed by transketolase: MELS_0929, MELS_1839, MELS_1840, MELS_2166, MELS_2167.
- AMP <=> ADP. ATP + AMP <=> 2 ADP (R00127, EC 2.7.4.3). Catalysed by adenylate kinase: MELS_0795.
- IMP <=> 1-(5'-Phosphoribosyl)-5-formamido-4-imidazolecarboxamide. IMP + H2O <=> 1-(5'-Phosphoribosyl)-5-formamido-4-imidazolecarboxamide (R01127, EC 3.5.4.10). Catalysed by phosphoribosylaminoimidazolecarboxamide formyltransferase / IMP cyclohydrolase: MELS_1037.
- IMP <=> Xanthosine 5'-phosphate. IMP + NAD+ + H2O <=> Xanthosine 5'-phosphate + NADH + H+ (R01130, EC 1.1.1.205). Catalysed by IMP dehydrogenase: MELS_0023.
- Xanthosine 5'-phosphate <=> Xanthine. Xanthosine 5'-phosphate + Diphosphate <=> Xanthine + 5-Phospho-alpha-D-ribose 1-diphosphate (R02142, EC 2.4.2.22, 2.4.2.8). Catalysed by hypoxanthine phosphoribosyltransferase: MELS_0139; xanthine phosphoribosyltransferase: MELS_0568.
- Xanthosine 5'-phosphate <=> Xanthosine. Xanthosine 5'-phosphate + H2O <=> Xanthosine + Orthophosphate (R02719, EC 3.1.3.5). Catalysed by 5'-nucleotidase: MELS_0062; 5'/3'-nucleotidase: MELS_0018; 5'-nucleotidase / UDP-sugar diphosphatase: MELS_1727.
- Xanthosine <=> Xanthine. Xanthosine + Orthophosphate <=> Xanthine + alpha-D-Ribose 1-phosphate (R02297, EC 2.4.2.1). Catalysed by purine-nucleoside phosphorylase: MELS_1150.
- L-Asparagine <=> L-Aspartate. L-Asparagine + H2O <=> L-Aspartate + Ammonia (R00485, EC 3.5.1.1). Catalysed by L-asparaginase: MELS_1214.
- Sulfate <=> Adenylyl sulfate. ATP + Sulfate <=> Diphosphate + Adenylyl sulfate (R00529, EC 2.7.7.4). Catalysed by sulfate adenylyltransferase subunit 1: MELS_1710; sulfate adenylyltransferase subunit 2: MELS_1711.
- (S)-Lactate <=> Pyruvate. (S)-Lactate + NAD+ <=> Pyruvate + NADH + H+ (R00703, EC 1.1.1.27). Catalysed by L-lactate dehydrogenase: MELS_1294.
- Ethanol <=> Acetaldehyde. Ethanol + NAD+ <=> Acetaldehyde + NADH + H+ (R00754, EC 1.1.1.1). Catalysed by alcohol dehydrogenase: MELS_0410.
- 5-Phosphoribosylamine <=> 5-Phospho-alpha-D-ribose 1-diphosphate. 5-Phosphoribosylamine + Diphosphate + L-Glutamate <=> L-Glutamine + 5-Phospho-alpha-D-ribose 1-diphosphate + H2O (R01072, EC 2.4.2.14). Catalysed by amidophosphoribosyltransferase: MELS_1626.
- L-Leucine <=> 4-Methyl-2-oxopentanoate. L-Leucine + 2-Oxoglutarate <=> 4-Methyl-2-oxopentanoate + L-Glutamate (R01090, EC 2.6.1.42). Catalysed by branched-chain amino acid aminotransferase: MELS_0586.
- Butanoyl-CoA <=> Crotonoyl-CoA. Butanoyl-CoA + FAD <=> FADH2 + Crotonoyl-CoA (R01175, EC 1.3.8.1). Catalysed by butyryl-CoA dehydrogenase: MELS_0461, MELS_0747, MELS_2128.
- beta-D-Glucose <=> beta-D-Glucose 6-phosphate. ATP + beta-D-Glucose <=> ADP + beta-D-Glucose 6-phosphate (R01600, EC 2.7.1.1). Catalysed by hexokinase: MELS_0324, MELS_0384.
- Apo-[acyl-carrier protein] <=> Acyl-carrier protein. CoA + Apo-[acyl-carrier protein] <=> Adenosine 3',5'-bisphosphate + Acyl-carrier protein (R01625, EC 2.7.8.7). Catalysed by holo-[acyl-carrier protein] synthase: MELS_2093.
- alpha-D-Glucose <=> alpha-D-Glucose 6-phosphate. ATP + alpha-D-Glucose <=> ADP + alpha-D-Glucose 6-phosphate (R01786, EC 2.7.1.1). Catalysed by hexokinase: MELS_0324, MELS_0384.
- N-Acetylornithine <=> N-Acetyl-L-glutamate 5-semialdehyde. N-Acetylornithine + 2-Oxoglutarate <=> N-Acetyl-L-glutamate 5-semialdehyde + L-Glutamate (R02283, EC 2.6.1.11). Catalysed by acetylornithine/N-succinyldiaminopimelate aminotransferase: MELS_0855, MELS_1205.
- (S)-3-Hydroxybutanoyl-CoA <=> Crotonoyl-CoA. (S)-3-Hydroxybutanoyl-CoA <=> Crotonoyl-CoA + H2O (R03026, EC 4.2.1.150). Catalysed by short-chain-enoyl-CoA hydratase: MELS_0462, MELS_1449.
- (S)-2-Methylbutanoyl-CoA <=> 2-Methylbut-2-enoyl-CoA. (S)-2-Methylbutanoyl-CoA + Acceptor <=> 2-Methylbut-2-enoyl-CoA + Reduced acceptor (R03172, EC 1.3.8.1). Catalysed by butyryl-CoA dehydrogenase: MELS_0461, MELS_0747, MELS_2128.
- 5-Phosphoribosylamine <=> 5'-Phosphoribosylglycinamide. ATP + 5-Phosphoribosylamine + Glycine <=> ADP + Orthophosphate + 5'-Phosphoribosylglycinamide (R04144, EC 6.3.4.13). Catalysed by phosphoribosylamine---glycine ligase: MELS_1630.
- 5'-Phosphoribosylglycinamide <=> 5'-Phosphoribosyl-N-formylglycinamide. 10-Formyltetrahydrofolate + 5'-Phosphoribosylglycinamide <=> Tetrahydrofolate + 5'-Phosphoribosyl-N-formylglycinamide (R04325, EC 2.1.2.2). Catalysed by phosphoribosylglycinamide formyltransferase 1: MELS_1628.
- 5'-Phosphoribosyl-N-formylglycinamide <=> 2-(Formamido)-N1-(5'-phosphoribosyl)acetamidine. ATP + 5'-Phosphoribosyl-N-formylglycinamide + L-Glutamine + H2O <=> ADP + Orthophosphate + 2-(Formamido)-N1-(5'-phosphoribosyl)acetamidine + L-Glutamate (R04463, EC 6.3.5.3). Catalysed by phosphoribosylformylglycinamidine synthase: MELS_0569.
- 2-(Formamido)-N1-(5'-phosphoribosyl)acetamidine <=> Aminoimidazole ribotide. ATP + 2-(Formamido)-N1-(5'-phosphoribosyl)acetamidine <=> ADP + Orthophosphate + Aminoimidazole ribotide (R04208, EC 6.3.3.1). Catalysed by phosphoribosylformylglycinamidine cyclo-ligase: MELS_1627.
- 5-Carboxyamino-1-(5-phospho-D-ribosyl)imidazole <=> 1-(5-Phospho-D-ribosyl)-5-amino-4-imidazolecarboxylate (R07405, EC 5.4.99.18). Catalysed by 5-(carboxyamino)imidazole ribonucleotide mutase: MELS_1625.
- 1-(5-Phospho-D-ribosyl)-5-amino-4-imidazolecarboxylate <=> 1-(5'-Phosphoribosyl)-5-amino-4-(N-succinocarboxamide)-imidazole. ATP + 1-(5-Phospho-D-ribosyl)-5-amino-4-imidazolecarboxylate + L-Aspartate <=> ADP + Orthophosphate + 1-(5'-Phosphoribosyl)-5-amino-4-(N-succinocarboxamide)-imidazole (R04591, EC 6.3.2.6). Catalysed by phosphoribosylaminoimidazole-succinocarboxamide synthase: MELS_1593.
- 1-(5'-Phosphoribosyl)-5-amino-4-(N-succinocarboxamide)-imidazole <=> 1-(5'-Phosphoribosyl)-5-amino-4-imidazolecarboxamide. 1-(5'-Phosphoribosyl)-5-amino-4-(N-succinocarboxamide)-imidazole <=> Fumarate + 1-(5'-Phosphoribosyl)-5-amino-4-imidazolecarboxamide (R04559, EC 4.3.2.2). Catalysed by adenylosuccinate lyase: MELS_0685.
- 1-(5'-Phosphoribosyl)-5-amino-4-imidazolecarboxamide <=> 1-(5'-Phosphoribosyl)-5-formamido-4-imidazolecarboxamide. 10-Formyltetrahydrofolate + 1-(5'-Phosphoribosyl)-5-amino-4-imidazolecarboxamide <=> Tetrahydrofolate + 1-(5'-Phosphoribosyl)-5-formamido-4-imidazolecarboxamide (R04560, EC 2.1.2.3). Catalysed by phosphoribosylaminoimidazolecarboxamide formyltransferase / IMP cyclohydrolase: MELS_1037.
- 2-Octaprenyl-6-methoxy-1,4-benzoquinone <=> 2-Octaprenyl-3-methyl-6-methoxy-1,4-benzoquinone. 2-Octaprenyl-6-methoxy-1,4-benzoquinone + S-Adenosyl-L-methionine <=> 2-Octaprenyl-3-methyl-6-methoxy-1,4-benzoquinone + S-Adenosyl-L-homocysteine (R04990). Catalysed by demethylmenaquinone methyltransferase / 2-methoxy-6-polyprenyl-1,4-benzoquinol methylase: MELS_0649.
- UDP-glucose <=> D-Glucose 1-phosphate. UTP + D-Glucose 1-phosphate <=> Diphosphate + UDP-glucose (R00289, EC 2.7.7.9). Catalysed by UTP--glucose-1-phosphate uridylyltransferase: MELS_1219, MELS_1983.
- D-Fructose <=> D-Fructose 6-phosphate. ATP + D-Fructose <=> ADP + D-Fructose 6-phosphate (R00760, EC 2.7.1.1). Catalysed by hexokinase: MELS_0324, MELS_0384.
- Sucrose <=> D-Fructose. Sucrose + H2O <=> D-Fructose + D-Glucose (R00801, EC 3.2.1.20). Catalysed by alpha-glucosidase: MELS_0381.
- Sinigrin-6-phosphate + H2O <=> Allyl isothiocyanate + Sulfate + D-Glucose 6-phosphate (R13792, EC 3.2.1.86). Catalysed by 6-phospho-beta-glucosidase: MELS_1305.

Other genes on the map
- MELS_0073: phosphate acyltransferase [K03621; EC 2.3.1.274]

Name of this pathway: Biosynthesis of secondary metabolites - Megasphaera elsdenii
KEGG pathway med01110

Modules complete in this genome
- Lysine biosynthesis, DAP aminotransferase pathway, aspartate => lysine (M00527)
- Valine/isoleucine biosynthesis, pyruvate => valine / 2-oxobutanoate => isoleucine (M00019)
- Cysteine biosynthesis, serine => cysteine (M00021)
- Tryptophan biosynthesis, chorismate => tryptophan (M00023)
- Threonine biosynthesis, aspartate => homoserine => threonine (M00018)
- Leucine biosynthesis, 2-oxoisovalerate => 2-oxoisocaproate (M00432)
- dTDP-L-Rha biosynthesis, Glc-1P => dTDP-L-Rha (M00793)
